Transport reactions in Homo sapiens (part 27 of 35)
Subsystem of ecModel_batch (SysBioChalmers/EnzymeConstrained_humanModels), a genome-scale metabolic model of Homo sapiens. It holds 8210 reactions and 635 genes.

reaction | equation | compartment | EC | gene rule | PMID
HMR_8886 | glucuronate [cytosol] → glucuronate [endoplasmic reticulum] | several | - | - | -
Transport of D-Glucuronate  (reversible) | glucuronate [cytosol] → glucuronate [extracellular] | several | - | - | -
Transport of D-Glucuronate | glucuronate [extracellular] → glucuronate [cytosol] | several | - | - | -
HMR_8908 | H+ [cytosol] + L-iduronic acid [cytosol] → H+ [lysosome] + L-iduronic acid [lysosome] | several | - | SLC17A5 | -
(reversible) | H+ [lysosome] + L-iduronic acid [lysosome] → H+ [cytosol] + L-iduronic acid [cytosol] | several | - | SLC17A5 | -
HMR_0652 | CDP-ethanolamine [cytosol] → CDP-ethanolamine [Golgi apparatus] | several | - | - | -
(reversible) | CDP-ethanolamine [Golgi apparatus] → CDP-ethanolamine [cytosol] | several | - | - | -
HMR_0731 | ceramide pool [cytosol] → ceramide pool [Golgi apparatus] | several | - | CERT1 | -
HMR 8086 | cAMP [cytosol] → cAMP [Golgi apparatus] | several | - | - | -
(reversible) | cAMP [Golgi apparatus] → cAMP [cytosol] | several | - | - | -
CAMP Transport (ATP-Dependent) | ATP [cytosol] + cAMP [cytosol] + H2O [cytosol] → ADP [cytosol] + cAMP [extracellular] + H+ [cytosol] + Pi [cytosol] | several | - | ABCC5 or ABCC11 or ABCC4 | -
HMR_8259 | F1alpha [Golgi apparatus] → F1alpha [lysosome] | several | - | - | -
(reversible) | F1alpha [lysosome] → F1alpha [Golgi apparatus] | several | - | - | -
Transport of F1Alpha, Golgi Apparatus (reversible) | F1alpha [Golgi apparatus] → F1alpha [extracellular] | several | - | - | -
Transport of F1Alpha, Lysosomal | F1alpha [extracellular] → F1alpha [lysosome] | several | 6.2.1.2 | - | -
Transport of F1Alpha, Lysosomal (reversible) | F1alpha [lysosome] → F1alpha [extracellular] | several | 6.2.1.2 | - | -
Transport of F1Alpha, Golgi Apparatus | F1alpha [extracellular] → F1alpha [Golgi apparatus] | several | - | - | -
HMR 0966 | 5(S)-HETE [cytosol] → 5(S)-HETE [endoplasmic reticulum] | several | - | - | -
HMR_1252 | 20-CoA-20-oxo-LTB4 [cytosol] → 20-CoA-20-oxo-LTB4 [endoplasmic reticulum] | several | - | - | -
(reversible) | 20-CoA-20-oxo-LTB4 [endoplasmic reticulum] → 20-CoA-20-oxo-LTB4 [cytosol] | several | - | - | -
HMR_1672 | 7alpha-hydroxycholest-4-en-3-one [cytosol] → 7alpha-hydroxycholest-4-en-3-one [endoplasmic reticulum] | several | - | - | -
Active Transport | 7alpha-hydroxycholest-4-en-3-one [endoplasmic reticulum] + ATP [endoplasmic reticulum] + H2O [endoplasmic reticulum] → 7alpha-hydroxycholest-4-en-3-one [cytosol] + ADP [endoplasmic reticulum] + H+ [endoplasmic reticulum] + Pi [endoplasmic reticulum] | several | - | - | -
Transport of 7Alpha-Hydroxycholest-4-En-3-One, Active Transport | 7alpha-hydroxycholest-4-en-3-one [cytosol] + ATP [cytosol] + H2O [cytosol] → ADP [cytosol] + H+ [cytosol] + Pi [cytosol] + 7alpha-hydroxycholest-4-en-3-one [extracellular] | several | - | ABCB11 or ABCC3 or ABCC11 or ENSG00000276582 | -
Transport of 7Alpha-Hydroxycholest-4-En-3-One, Sodium Symport (reversible) | Na+ [extracellular] + 7alpha-hydroxycholest-4-en-3-one [extracellular] → 7alpha-hydroxycholest-4-en-3-one [cytosol] + Na+ [cytosol] | several | - | SLC10A1 | -
Transport of 7Alpha-Hydroxycholest-4-En-3-One, Sodium Symport | 7alpha-hydroxycholest-4-en-3-one [cytosol] + Na+ [cytosol] → Na+ [extracellular] + 7alpha-hydroxycholest-4-en-3-one [extracellular] | several | - | SLC10A1 | -
(reversible) | 7alpha-hydroxycholest-4-en-3-one [endoplasmic reticulum] → 7alpha-hydroxycholest-4-en-3-one [cytosol] | several | - | - | -
HMR_2554 | leukotriene B5 [cytosol] → leukotriene B5 [endoplasmic reticulum] | several | - | - | -
(reversible) | leukotriene B5 [endoplasmic reticulum] → leukotriene B5 [cytosol] | several | - | - | -
Transport of Leukotriene B5, Active Transport | ATP [cytosol] + H2O [cytosol] + leukotriene B5 [cytosol] → ADP [cytosol] + H+ [cytosol] + Pi [cytosol] + leukotriene B5 [extracellular] | several | - | - | -
HMR 3953 | 6-phospho-D-gluconate [cytosol] → 6-phospho-D-gluconate [endoplasmic reticulum] | several | - | - | -
(reversible) | 6-phospho-D-gluconate [endoplasmic reticulum] → 6-phospho-D-gluconate [cytosol] | several | - | - | -
HMR_4876 | ribose-5-phosphate [cytosol] → ribose-5-phosphate [endoplasmic reticulum] | several | - | - | -
(reversible) | ribose-5-phosphate [endoplasmic reticulum] → ribose-5-phosphate [cytosol] | several | - | - | -
HMR_4877 | ribulose-5-phosphate [cytosol] → ribulose-5-phosphate [endoplasmic reticulum] | several | - | - | -
(reversible) | ribulose-5-phosphate [endoplasmic reticulum] → ribulose-5-phosphate [cytosol] | several | - | - | -
HMR_5203 | apoB100 [cytosol] → apoB100 [endoplasmic reticulum] | several | - | - | -
HMR_5207 | apoC1 [cytosol] → apoC1 [endoplasmic reticulum] | several | - | - | -
HMR_5209 | apoC2 [cytosol] → apoC2 [endoplasmic reticulum] | several | - | - | -
HMR_5210 | apoC3 [cytosol] → apoC3 [endoplasmic reticulum] | several | - | - | -
HMR_5211 | apoE [cytosol] → apoE [endoplasmic reticulum] | several | - | - | -
HMR_5354 | CDP-choline [cytosol] → CDP-choline [endoplasmic reticulum] | several | - | - | -
(reversible) | CDP-choline [endoplasmic reticulum] → CDP-choline [cytosol] | several | - | - | -
HMR_6386 | glucose-6-phosphate [cytosol] + Pi [endoplasmic reticulum] → glucose-6-phosphate [endoplasmic reticulum] + Pi [cytosol] | several | - | SLC37A4 or ENSG00000281500 | -
(reversible) (arm) | glucose-6-phosphate → pmet_HMR_4856_REV | endoplasmic reticulum | - | GPI or SLC37A4 or ENSG00000281500 or ENSG00000282019 | -
(reversible) (No1) | 8.3417e-08 prot_P06744 [extracellular] + pmet_HMR_4856_REV [endoplasmic reticulum] → glucose-6-phosphate [cytosol] | several | - | GPI | -
(arm) | glucose-6-phosphate → pmet_HMR_4856 | cytosol | - | GPI or SLC37A4 or ENSG00000281500 or ENSG00000282019 | -
(No1) | 8.3417e-08 prot_P06744 [extracellular] + pmet_HMR_4856 [cytosol] → glucose-6-phosphate [endoplasmic reticulum] | several | - | GPI | -
(No2) | pmet_HMR_4856 [cytosol] + 8.3417e-08 prot_O43826 [extracellular] → glucose-6-phosphate [endoplasmic reticulum] | several | - | ENSG00000281500 | -
(reversible) (No2) | 8.3417e-08 prot_O43826 [extracellular] + pmet_HMR_4856_REV [endoplasmic reticulum] → glucose-6-phosphate [cytosol] | several | - | ENSG00000281500 | -
HMR_6468 | 13-carboxy-gamma-tocopherol [cytosol] → 13-carboxy-gamma-tocopherol [endoplasmic reticulum] | several | - | - | -
(reversible) | 13-carboxy-gamma-tocopherol [endoplasmic reticulum] → 13-carboxy-gamma-tocopherol [cytosol] | several | - | - | -
HMR_7262 | dolichol [cytosol] → dolichol [endoplasmic reticulum] | several | - | - | -
(reversible) | dolichol [endoplasmic reticulum] → dolichol [cytosol] | several | - | - | -
HMR_7929 | 11-deoxycortisol [cytosol] → 11-deoxycortisol [endoplasmic reticulum] | several | - | - | -
(reversible) | 11-deoxycortisol [endoplasmic reticulum] → 11-deoxycortisol [cytosol] | several | - | - | -
Transport of 11-Deoxycortisol, Extracellular (No1) | 11-deoxycortisol [cytosol] + ATP [cytosol] + H2O [cytosol] + 9.4162e-05 prot_P08183 [extracellular] → ADP [cytosol] + H+ [cytosol] + Pi [cytosol] + 11-deoxycortisol [extracellular] | several | - | ABCB1 | -
HMR_7933 | 11-deoxycorticosterone [cytosol] → 11-deoxycorticosterone [endoplasmic reticulum] | several | - | - | -
(reversible) | 11-deoxycorticosterone [endoplasmic reticulum] → 11-deoxycorticosterone [cytosol] | several | - | - | -
Transport of 11-Deoxycorticosterone, Extracellular (No1) | 11-deoxycorticosterone [cytosol] + ATP [cytosol] + H2O [cytosol] + 9.4162e-05 prot_P08183 [extracellular] → ADP [cytosol] + H+ [cytosol] + Pi [cytosol] + 11-deoxycorticosterone [extracellular] | several | - | ABCB1 | -
HMR 7947 | pregnenolone sulfate [cytosol] → pregnenolone sulfate [endoplasmic reticulum] | several | - | - | -
(reversible) | pregnenolone sulfate [endoplasmic reticulum] → pregnenolone sulfate [cytosol] | several | - | - | -
Transport of Pregnenolone Sulfate, Extracellular (No1) | ATP [cytosol] + H2O [cytosol] + pregnenolone sulfate [cytosol] + 9.4162e-05 prot_P08183 [extracellular] → ADP [cytosol] + H+ [cytosol] + Pi [cytosol] + pregnenolone sulfate [extracellular] | several | - | ABCB1 | -
HMR_7953 | dehydroepiandrosterone [cytosol] → dehydroepiandrosterone [endoplasmic reticulum] | several | - | - | -
(reversible) | dehydroepiandrosterone [endoplasmic reticulum] → dehydroepiandrosterone [cytosol] | several | - | - | -
Transport of 3Beta-Hydroxyandrost-5-En-17-One | ATP [cytosol] + dehydroepiandrosterone [cytosol] + H2O [cytosol] → ADP [cytosol] + H+ [cytosol] + Pi [cytosol] + dehydroepiandrosterone [extracellular] | several | - | - | -
HMR_7963 | estrone-glucuronide [cytosol] → estrone-glucuronide [endoplasmic reticulum] | several | - | - | -
(reversible) | estrone-glucuronide [endoplasmic reticulum] → estrone-glucuronide [cytosol] | several | - | - | -
ABC Transporter | ATP [cytosol] + estrone-glucuronide [cytosol] + H2O [cytosol] → ADP [cytosol] + estrone-glucuronide [extracellular] + H+ [cytosol] + Pi [cytosol] | several | - | ABCC3 | -
HMR_7966 | androsterone-glucuronide [cytosol] → androsterone-glucuronide [endoplasmic reticulum] | several | - | - | -
(reversible) | androsterone-glucuronide [endoplasmic reticulum] → androsterone-glucuronide [cytosol] | several | - | - | -
Glucuronidated Compound Transport | androsterone-glucuronide [cytosol] + ATP [cytosol] + H2O [cytosol] → ADP [cytosol] + androsterone-glucuronide [extracellular] + H+ [cytosol] + Pi [cytosol] | several | 3.2.1.1 | ABCC1 or ENSG00000278183 | -
HMR_7981 | etiocholan-3alpha-ol-17-one 3-glucuronide [cytosol] → etiocholan-3alpha-ol-17-one 3-glucuronide [endoplasmic reticulum] | several | - | - | -
(reversible) | etiocholan-3alpha-ol-17-one 3-glucuronide [endoplasmic reticulum] → etiocholan-3alpha-ol-17-one 3-glucuronide [cytosol] | several | - | - | -
Glucuronidated Compound Transport | ATP [cytosol] + etiocholan-3alpha-ol-17-one 3-glucuronide [cytosol] + H2O [cytosol] → ADP [cytosol] + etiocholan-3alpha-ol-17-one 3-glucuronide [extracellular] + H+ [cytosol] + Pi [cytosol] | several | 2.6.1.44 | ABCC1 or ENSG00000278183 | -
HMR_7985 | 16-glucuronide-estriol [cytosol] → 16-glucuronide-estriol [endoplasmic reticulum] | several | - | - | -
(reversible) | 16-glucuronide-estriol [endoplasmic reticulum] → 16-glucuronide-estriol [cytosol] | several | - | - | -
Glucuronidated Compound Transport | 16-glucuronide-estriol [cytosol] + ATP [cytosol] + H2O [cytosol] → 16-glucuronide-estriol [extracellular] + ADP [cytosol] + H+ [cytosol] + Pi [cytosol] | several | 2.7.7.14 | ABCC1 or ENSG00000278183 | -
HMR_7989 | 5alpha-dihydrotestosterone-glucuronide [cytosol] → 5alpha-dihydrotestosterone-glucuronide [endoplasmic reticulum] | several | - | - | -
(reversible) | 5alpha-dihydrotestosterone-glucuronide [endoplasmic reticulum] → 5alpha-dihydrotestosterone-glucuronide [cytosol] | several | - | - | -
Glucuronidated Compound Transport | 5alpha-dihydrotestosterone-glucuronide [cytosol] + ATP [cytosol] + H2O [cytosol] → 5alpha-dihydrotestosterone-glucuronide [extracellular] + ADP [cytosol] + H+ [cytosol] + Pi [cytosol] | several | - | ABCC1 or ENSG00000278183 | -
HMR_8350 | D-glucurono-6,3-lactone [cytosol] → D-glucurono-6,3-lactone [endoplasmic reticulum] | several | - | - | -
(reversible) | D-glucurono-6,3-lactone [endoplasmic reticulum] → D-glucurono-6,3-lactone [cytosol] | several | - | - | -
GLACtm | D-glucurono-6,3-lactone [cytosol] → D-glucurono-6,3-lactone [mitochondria] | several | - | - | -
GLACtm (reversible) | D-glucurono-6,3-lactone [mitochondria] → D-glucurono-6,3-lactone [cytosol] | several | - | - | -
HMR_8651 | carbamoyl-phosphate [cytosol] + Pi [cytosol] + PPi [cytosol] → carbamoyl-phosphate [endoplasmic reticulum] + Pi [endoplasmic reticulum] + PPi [endoplasmic reticulum] | several | - | - | -
(reversible) | carbamoyl-phosphate [endoplasmic reticulum] + Pi [endoplasmic reticulum] + PPi [endoplasmic reticulum] → carbamoyl-phosphate [cytosol] + Pi [cytosol] + PPi [cytosol] | several | - | - | -
HMR_8716 | 13-cis-retinoate [cytosol] → 13-cis-retinoate [endoplasmic reticulum] | several | - | - | -
HMR_8737 | sphinganine [cytosol] → sphinganine [endoplasmic reticulum] | several | - | - | -
(reversible) | sphinganine [endoplasmic reticulum] → sphinganine [cytosol] | several | - | - | -
Sphinganine Intracellular Transport | sphinganine [cytosol] → sphinganine [nucleus] | several | - | - | -
Sphinganine Intracellular Transport (reversible) | sphinganine [nucleus] → sphinganine [cytosol] | several | - | - | -
Sphinganine Intracellular Transport | sphinganine [cytosol] → sphinganine [Golgi apparatus] | several | - | - | -
Sphinganine Intracellular Transport (reversible) | sphinganine [Golgi apparatus] → sphinganine [cytosol] | several | - | - | -
Passive Diffusion into Extracellular Space (reversible) | sphinganine [cytosol] → sphinganine [extracellular] | several | - | - | -
Passive Diffusion into Extracellular Space | sphinganine [extracellular] → sphinganine [cytosol] | several | - | - | -
HMR_8851 | testosterone glucuronide [cytosol] → testosterone glucuronide [endoplasmic reticulum] | several | - | - | -
(reversible) | testosterone glucuronide [endoplasmic reticulum] → testosterone glucuronide [cytosol] | several | - | - | -
Glucuronidated Compound Transport | ATP [cytosol] + H2O [cytosol] + testosterone glucuronide [cytosol] → ADP [cytosol] + H+ [cytosol] + Pi [cytosol] + testosterone glucuronide [extracellular] | several | 1.8.1.9 | ABCC1 or ENSG00000278183 | -
HMR 9628 | GSSG [endoplasmic reticulum] → GSSG [cytosol] | several | - | - | -
Oxidized Glutathione Irreversible Active Transport (Rbc) | ATP [cytosol] + GSSG [cytosol] + H2O [cytosol] → ADP [cytosol] + GSSG [extracellular] + H+ [cytosol] + Pi [cytosol] | several | - | - | -
(reversible) | GSSG [cytosol] → GSSG [endoplasmic reticulum] | several | - | - | -
HMR 9634 | ethanolamine-phosphate [endoplasmic reticulum] → ethanolamine-phosphate [cytosol] | several | - | - | -
(reversible) | ethanolamine-phosphate [cytosol] → ethanolamine-phosphate [endoplasmic reticulum] | several | - | - | -
Transport of Ethanolamine Phosphate (reversible) | ethanolamine-phosphate [cytosol] → ethanolamine-phosphate [extracellular] | several | - | - | -
Transport of Ethanolamine Phosphate | ethanolamine-phosphate [extracellular] → ethanolamine-phosphate [cytosol] | several | - | - | -
Cholesterol Precursor Intracellular Transport | provitamin D3 [endoplasmic reticulum] → provitamin D3 [cytosol] | several | - | - | -
Transport of Cholesta-5, 7-Dien-3Beta-Ol, Active Transport | ATP [cytosol] + H2O [cytosol] + provitamin D3 [cytosol] → ADP [cytosol] + H+ [cytosol] + Pi [cytosol] + provitamin D3 [extracellular] | several | 3.1.1.4 | - | -
Transport of Cholesta-5, 7-Dien-3Beta-Ol, Diffusion (reversible) | provitamin D3 [extracellular] → provitamin D3 [cytosol] | several | 3.1.1.4 | - | -
Transport of Cholesta-5, 7-Dien-3Beta-Ol, Diffusion | provitamin D3 [cytosol] → provitamin D3 [extracellular] | several | 3.1.1.4 | - | -
Cholesterol Precursor Intracellular Transport (reversible) | provitamin D3 [cytosol] → provitamin D3 [endoplasmic reticulum] | several | - | - | -
O-Acetylcarnintine Transport into Mitochondria via Diffusion | O-acetylcarnitine [cytosol] → O-acetylcarnitine [mitochondria] | several | 3.1.3.2 | SLC25A20 | -
O-Acetylcarnintine Transport into Mitochondria via Diffusion (reversible) | O-acetylcarnitine [mitochondria] → O-acetylcarnitine [cytosol] | several | 3.1.3.2 | SLC25A20 | -
Transport of O-Acetylcarnitine | Na+ [cytosol] + O-acetylcarnitine [cytosol] → Na+ [extracellular] + O-acetylcarnitine [extracellular] | several | - | SLC22A5 | -
Transport of Acetyl Carnitine | O-acetylcarnitine [extracellular] → O-acetylcarnitine [cytosol] | several | - | - | -
Transport of Acetylcarnitine from Peroxisomes to Cytosol (reversible) | O-acetylcarnitine [cytosol] → O-acetylcarnitine [peroxisome] | several | - | SLC25A20 | -
Transport of Acetylcarnitine from Peroxisomes to Cytosol | O-acetylcarnitine [peroxisome] → O-acetylcarnitine [cytosol] | several | - | SLC25A20 | -
Transport of Acetyl Carnitine (reversible) | O-acetylcarnitine [cytosol] → O-acetylcarnitine [extracellular] | several | - | - | -
Transport of O-Acetylcarnitine (reversible) | Na+ [extracellular] + O-acetylcarnitine [extracellular] → Na+ [cytosol] + O-acetylcarnitine [cytosol] | several | - | SLC22A5 | -
Fatty Acid Intracellular Transport | (7Z,10Z,13Z,16Z)-docosatetraenoyl-CoA [cytosol] → (7Z,10Z,13Z,16Z)-docosatetraenoyl-CoA [peroxisome] | several | - | - | -
Fatty Acid Intracellular Transport (reversible) | (7Z,10Z,13Z,16Z)-docosatetraenoyl-CoA [peroxisome] → (7Z,10Z,13Z,16Z)-docosatetraenoyl-CoA [cytosol] | several | - | - | -
Benzoate Transport (Diffusion) | benzoate [extracellular] → benzoate [cytosol] | several | 3.5.1.6 | - | -
Benzene Transporter, Endoplasmic Reticulum | benzoate [cytosol] → benzoate [endoplasmic reticulum] | several | - | - | -
Benzene Transporter, Endoplasmic Reticulum (reversible) | benzoate [endoplasmic reticulum] → benzoate [cytosol] | several | - | - | -
Intracellular Transport of Benzoate | benzoate [cytosol] → benzoate [mitochondria] | several | - | - | -
Intracellular Transport of Benzoate (reversible) | benzoate [mitochondria] → benzoate [cytosol] | several | - | - | -
Benzoate Transport (Diffusion) (reversible) | benzoate [cytosol] → benzoate [extracellular] | several | 3.5.1.6 | - | -
Intracellular Transport | CDP-diacylglycerol-LD-PI pool [cytosol] → CDP-diacylglycerol-LD-PI pool [mitochondria] | several | 1.1.1.197 | - | -
Intracellular Transport (reversible) | CDP-diacylglycerol-LD-PI pool [mitochondria] → CDP-diacylglycerol-LD-PI pool [cytosol] | several | 1.1.1.197 | - | -
Fatty Acid Intracellular Transport | (7Z,10Z,13Z,16Z,19Z)-docosapentaenoyl-CoA [cytosol] → (7Z,10Z,13Z,16Z,19Z)-docosapentaenoyl-CoA [peroxisome] | several | - | - | -
Fatty Acid Intracellular Transport (reversible) | (7Z,10Z,13Z,16Z,19Z)-docosapentaenoyl-CoA [peroxisome] → (7Z,10Z,13Z,16Z,19Z)-docosapentaenoyl-CoA [cytosol] | several | - | - | -
Crmp Hs Transport | ceramide-1P pool [cytosol] → ceramide-1P pool [extracellular] | several | 2.7.7.15 | - | -
Crmp Hs Transport (reversible) | ceramide-1P pool [extracellular] → ceramide-1P pool [cytosol] | several | 2.7.7.15 | - | -
Carnitine Transport Peroxisome to Mitochondria | 4,8-dimethylnonanoylcarnitine [peroxisome] → 4,8-dimethylnonanoylcarnitine [mitochondria] | several | - | - | -
Carnitine Transport Peroxisome to Mitochondria (reversible) | 4,8-dimethylnonanoylcarnitine [mitochondria] → 4,8-dimethylnonanoylcarnitine [peroxisome] | several | - | - | -
Transport of Dimethylnonanoylcarnitine from Peroxisomes to Cytosol | 4,8-dimethylnonanoylcarnitine [peroxisome] → 4,8-dimethylnonanoylcarnitine [cytosol] | several | - | SLC25A20 | -
Transport of Dimethylnonanoylcarnitine from Peroxisomes to Cytosol (reversible) | 4,8-dimethylnonanoylcarnitine [cytosol] → 4,8-dimethylnonanoylcarnitine [peroxisome] | several | - | SLC25A20 | -
Lipid, Flip-Flop Intracellular Transport | farnesyl-PP [peroxisome] → farnesyl-PP [cytosol] | several | 6.3.2.17 | - | -
Transport of Farnesyl Diphosphate into the Endoplasmic Reticulum | farnesyl-PP [cytosol] → farnesyl-PP [endoplasmic reticulum] | several | - | - | -
Lipid, Flip-Flop Intracellular Transport (reversible) | farnesyl-PP [endoplasmic reticulum] → farnesyl-PP [peroxisome] | several | 6.3.2.17 | - | -
Lipid, Flip-Flop Intracellular Transport | farnesyl-PP [peroxisome] → farnesyl-PP [endoplasmic reticulum] | several | 6.3.2.17 | - | -
Transport of Farnesyl Diphosphate into the Endoplasmic Reticulum (reversible) | farnesyl-PP [endoplasmic reticulum] → farnesyl-PP [cytosol] | several | - | - | -
Lipid, Flip-Flop Intracellular Transport (reversible) | farnesyl-PP [cytosol] → farnesyl-PP [peroxisome] | several | 6.3.2.17 | - | -
Blood Group Intracellular Transport | Ley Glycolipid [extracellular] → Ley Glycolipid [cytosol] | several | - | - | -
Blood Group Intracellular Transport (reversible) | Ley Glycolipid [cytosol] → Ley Glycolipid [extracellular] | several | - | - | -
Blood Group Intracellular Transport (reversible) | Ley Glycolipid [cytosol] → Ley Glycolipid [Golgi apparatus] | several | - | - | -
Blood Group Intracellular Transport | Ley Glycolipid [Golgi apparatus] → Ley Glycolipid [cytosol] | several | - | - | -
Blood Group Intracellular Transport | Leb Glycolipid [extracellular] → Leb Glycolipid [cytosol] | several | - | - | -
Blood Group Intracellular Transport (reversible) | Leb Glycolipid [cytosol] → Leb Glycolipid [extracellular] | several | - | - | -
Blood Group Intracellular Transport (reversible) | Leb Glycolipid [cytosol] → Leb Glycolipid [Golgi apparatus] | several | 3.2.1.51 | - | -
Blood Group Intracellular Transport | Leb Glycolipid [Golgi apparatus] → Leb Glycolipid [cytosol] | several | 3.2.1.51 | - | -
Transport of Trans-Hexadec-2-Enoyl Coenzyme A | (2E)-hexadecenoyl-CoA [cytosol] → (2E)-hexadecenoyl-CoA [peroxisome] | several | - | - | -
Transport of Trans-Hexadec-2-Enoyl Coenzyme A  (reversible) | (2E)-hexadecenoyl-CoA [peroxisome] → (2E)-hexadecenoyl-CoA [cytosol] | several | - | - | -
Monoacylglycerol 2 Transport | 1-acylglycerol-3P-LD-TG1 pool [extracellular] → 1-acylglycerol-3P-LD-TG1 pool [cytosol] | several | 1.2.1.5 | - | -
Monoacylglycerol 2 Transport (reversible) | 1-acylglycerol-3P-LD-TG1 pool [cytosol] → 1-acylglycerol-3P-LD-TG1 pool [extracellular] | several | 1.2.1.5 | - | -
4-Oxo-Retinoic Acid Transport, Nuclear | 4-oxo-13-cis-retinoate [cytosol] → 4-oxo-13-cis-retinoate [nucleus] | several | - | - | -
4-Oxo-Retinoic Acid Transport, Nuclear (reversible) | 4-oxo-13-cis-retinoate [nucleus] → 4-oxo-13-cis-retinoate [cytosol] | several | - | - | -
13-Cis-4-Oxo-Retinoic Acid Transport, Nuclear | 13-cis-oxo-retinoate [cytosol] → 13-cis-oxo-retinoate [nucleus] | several | - | - | -
13-Cis-4-Oxo-Retinoic Acid Transport, Nuclear (reversible) | 13-cis-oxo-retinoate [nucleus] → 13-cis-oxo-retinoate [cytosol] | several | - | - | -
Phosphatidate Scramblase | phosphatidate-LD-TAG pool [cytosol] → phosphatidate-LD-TAG pool [endoplasmic reticulum] | several | - | - | -
Phosphatidate Scramblase (reversible) | phosphatidate-LD-TAG pool [endoplasmic reticulum] → phosphatidate-LD-TAG pool [cytosol] | several | - | - | -
Phosphatidate Scramblase | phosphatidate-LD-TAG pool [cytosol] → phosphatidate-LD-TAG pool [Golgi apparatus] | several | - | - | -
Phosphatidate Scramblase (reversible) | phosphatidate-LD-TAG pool [Golgi apparatus] → phosphatidate-LD-TAG pool [cytosol] | several | - | - | -
Phosphatidate Transport, Nuclear | phosphatidate-LD-TAG pool [cytosol] → phosphatidate-LD-TAG pool [nucleus] | several | - | - | -
Phosphatidate Transport, Nuclear (reversible) | phosphatidate-LD-TAG pool [nucleus] → phosphatidate-LD-TAG pool [cytosol] | several | - | - | -
Transport of Phosphatidate, Mitochondrial | phosphatidate-LD-TAG pool [cytosol] → phosphatidate-LD-TAG pool [mitochondria] | several | 3.2.1.18 | - | -
Transport of Phosphatidate, Mitochondrial (reversible) | phosphatidate-LD-TAG pool [mitochondria] → phosphatidate-LD-TAG pool [cytosol] | several | 3.2.1.18 | - | -
Phosphatidylglycerol Transport | PG-CL pool [extracellular] → PG-CL pool [cytosol] | several | 3.1.3.18 | - | -
Phosphatidylglycerol Transport by ABCa3 | ATP [cytosol] + H2O [cytosol] + PG-CL pool [cytosol] → ADP [cytosol] + H+ [cytosol] + Pi [cytosol] + PG-CL pool [extracellular] | several | - | ABCA3 | -
Phosphatidylglycerol Transport (reversible) | PG-CL pool [cytosol] → PG-CL pool [extracellular] | several | 3.1.3.18 | - | -
Transport of Phosphatidylglycerol, Endoplasmatic Reticulum (reversible) | PG-CL pool [cytosol] → PG-CL pool [mitochondria] | several | - | - | -
Transport of Phosphatidylglycerol, Endoplasmatic Reticulum | PG-CL pool [mitochondria] → PG-CL pool [cytosol] | several | - | - | -
Fatty Acid Transport via Diffusion | Phytanate [extracellular] → Phytanate [cytosol] | several | 1.14.99.1 | - | -
Fatty Acid Transport via Diffusion (reversible) | Phytanate [cytosol] → Phytanate [extracellular] | several | 1.14.99.1 | - | -
Transport of Pristanal, Peroxisomal | 2(S)-pristanal [peroxisome] → 2(S)-pristanal [cytosol] | several | - | - | -
Transport of Pristanal, Peroxisomal (reversible) | 2(S)-pristanal [cytosol] → 2(S)-pristanal [peroxisome] | several | - | - | -
Transport of Pristanoyl Coenzyme A, Peroxisomal | Pristanoyl Coenzyme A [peroxisome] → Pristanoyl Coenzyme A [cytosol] | several | - | - | -
Transport of Pristanoylcoa from Cytosol to Peroxisomes. | ATP [cytosol] + H2O [cytosol] + Pristanoyl Coenzyme A [cytosol] → ADP [cytosol] + H+ [cytosol] + Pi [cytosol] + Pristanoyl Coenzyme A [peroxisome] | several | - | ABCD3 | -
Transport of Pristanoyl Coenzyme A, Peroxisomal (reversible) | Pristanoyl Coenzyme A [cytosol] → Pristanoyl Coenzyme A [peroxisome] | several | - | - | -
Transport of Pristanic Acid, Peroxisomal | pristanic acid [peroxisome] → pristanic acid [cytosol] | several | 1.13.11.27 | - | -
Transport (ATP-Dependent) into Extracellular Space | ATP [cytosol] + H2O [cytosol] + pristanic acid [cytosol] → ADP [cytosol] + H+ [cytosol] + Pi [cytosol] + pristanic acid [extracellular] | several | - | - | -
Transport of Pristanic Acid, Peroxisomal (reversible) | pristanic acid [cytosol] → pristanic acid [peroxisome] | several | 1.13.11.27 | - | -
Pyridoxamine 5'-Phosphate Transport via Diffusion, Mitochondrial | pyridoxamine-phosphate [cytosol] → pyridoxamine-phosphate [mitochondria] | several | - | - | -
Pyridoxamine 5'-Phosphate Transport via Diffusion, Mitochondrial (reversible) | pyridoxamine-phosphate [mitochondria] → pyridoxamine-phosphate [cytosol] | several | - | - | -
13-Cis-Retinoic Acid Transport, Nuclear | 13-cis-retinoate [cytosol] → 13-cis-retinoate [nucleus] | several | 2.4.2.2 | - | -
13-Cis-Retinoic Acid Transport, Nuclear (reversible) | 13-cis-retinoate [nucleus] → 13-cis-retinoate [cytosol] | several | 2.4.2.2 | - | -
Transport of 13-Cis-Retinoate | 13-cis-retinoate [cytosol] → 13-cis-retinoate [extracellular] | several | - | - | -
Transport of 13-Cis-Retinoate (reversible) | 13-cis-retinoate [extracellular] → 13-cis-retinoate [cytosol] | several | - | - | -
Rtotal2 Transport | R Total 2 Position [extracellular] → R Total 2 Position [cytosol] | several | 1.7.14.1 | - | -
Rtotal2 Transport (reversible) | R Total 2 Position [cytosol] → R Total 2 Position [extracellular] | several | 1.7.14.1 | - | -
Uptake of Rtotal2  (No1) | ATP [cytosol] + CoA [cytosol] + R Total 2 Position [extracellular] + 4.6296e-05 prot_Q6P1M0 [extracellular] → AMP [cytosol] + PPi [cytosol] + R Total 2 Coenzyme A [cytosol] | several | - | SLC27A4 | -
Rtotal3 Transport | R Total 3 Position [extracellular] → R Total 3 Position [cytosol] | several | - | - | -
Rtotal3 Transport (reversible) | R Total 3 Position [cytosol] → R Total 3 Position [extracellular] | several | - | - | -
Uptake of Rtotal3  (No1) | ATP [cytosol] + CoA [cytosol] + R Total 3 Position [extracellular] + 4.6296e-05 prot_Q6P1M0 [extracellular] → AMP [cytosol] + PPi [cytosol] + R Total 3 Coenzyme A [cytosol] | several | - | SLC27A4 | -
Ser/Thr Transport (from Golgi to Lysosome) | Protein-Linked Serine Or Threonine Residue (O-Glycosylation Site) [Golgi apparatus] → Protein-Linked Serine Or Threonine Residue (O-Glycosylation Site) [lysosome] | several | - | - | -
Ser/Thr Transport (from Golgi to Lysosome) (reversible) | Protein-Linked Serine Or Threonine Residue (O-Glycosylation Site) [lysosome] → Protein-Linked Serine Or Threonine Residue (O-Glycosylation Site) [Golgi apparatus] | several | - | - | -
Fatty Acid Intracellular Transport | (5Z,8Z,11Z,14Z,17Z)-eicosapentaenoyl-CoA [cytosol] → (5Z,8Z,11Z,14Z,17Z)-eicosapentaenoyl-CoA [peroxisome] | several | - | - | -
Fatty Acid Intracellular Transport (reversible) | (5Z,8Z,11Z,14Z,17Z)-eicosapentaenoyl-CoA [peroxisome] → (5Z,8Z,11Z,14Z,17Z)-eicosapentaenoyl-CoA [cytosol] | several | - | - | -
27 Hydroxy Cholesterol Transport | 26-hydroxycholesterol [endoplasmic reticulum] → 26-hydroxycholesterol [mitochondria] | several | - | - | -
Transport of 26-Hydroxycholesterol, Intracellular | 26-hydroxycholesterol [mitochondria] → 26-hydroxycholesterol [cytosol] | several | - | - | -
Transport of 26-Hydroxycholesterol, Extracellular Space, within Lipoproteins | 26-hydroxycholesterol [cytosol] → 26-hydroxycholesterol [extracellular] | several | - | - | -
Transport of 26-Hydroxycholesterol, Intracellular (reversible) | 26-hydroxycholesterol [cytosol] → 26-hydroxycholesterol [mitochondria] | several | - | - | -
27 Hydroxy Cholesterol Transport (reversible) | 26-hydroxycholesterol [mitochondria] → 26-hydroxycholesterol [endoplasmic reticulum] | several | - | - | -
Cholesterol Ester Transporter | Cholesterol Ester [extracellular] → Cholesterol Ester [cytosol] | several | - | - | -
Cholesterol Ester Transporter (reversible) | Cholesterol Ester [cytosol] → Cholesterol Ester [extracellular] | several | - | - | -
24 Trihydroxy Cholesterol Transport | cholest-5-ene-3beta,7alpha,24(S)-triol [endoplasmic reticulum] → cholest-5-ene-3beta,7alpha,24(S)-triol [cytosol] | several | 6.2.1.7 | - | -
24 Trihydroxy Cholesterol Transport | cholest-5-ene-3beta,7alpha,24(S)-triol [cytosol] → cholest-5-ene-3beta,7alpha,24(S)-triol [extracellular] | several | 6.2.1.7 | - | -
24 Trihydroxy Cholesterol Transport (reversible) | cholest-5-ene-3beta,7alpha,24(S)-triol [extracellular] → cholest-5-ene-3beta,7alpha,24(S)-triol [cytosol] | several | 6.2.1.7 | - | -
24 Trihydroxy Cholesterol Transport (reversible) | cholest-5-ene-3beta,7alpha,24(S)-triol [cytosol] → cholest-5-ene-3beta,7alpha,24(S)-triol [endoplasmic reticulum] | several | 6.2.1.7 | - | -
25 Trihydroxy Cholesterol Transport | cholest-5-ene-3beta,7alpha,25-triol [endoplasmic reticulum] → cholest-5-ene-3beta,7alpha,25-triol [cytosol] | several | 6.2.1.7 | - | -
25 Trihydroxy Cholesterol Transport | cholest-5-ene-3beta,7alpha,25-triol [cytosol] → cholest-5-ene-3beta,7alpha,25-triol [extracellular] | several | 6.2.1.7 | - | -
25 Trihydroxy Cholesterol Transport (reversible) | cholest-5-ene-3beta,7alpha,25-triol [extracellular] → cholest-5-ene-3beta,7alpha,25-triol [cytosol] | several | 6.2.1.7 | - | -
25 Trihydroxy Cholesterol Transport (reversible) | cholest-5-ene-3beta,7alpha,25-triol [cytosol] → cholest-5-ene-3beta,7alpha,25-triol [endoplasmic reticulum] | several | 6.2.1.7 | - | -
27 Trihydroxy Cholesterol Transport | cholest-5-ene-3beta,7alpha,27-triol [endoplasmic reticulum] → cholest-5-ene-3beta,7alpha,27-triol [cytosol] | several | - | - | -
27 Trihydroxy Cholesterol Transport | cholest-5-ene-3beta,7alpha,27-triol [cytosol] → cholest-5-ene-3beta,7alpha,27-triol [extracellular] | several | - | - | -
27 Trihydroxy Cholesterol Transport (reversible) | cholest-5-ene-3beta,7alpha,27-triol [extracellular] → cholest-5-ene-3beta,7alpha,27-triol [cytosol] | several | - | - | -
27 Trihydroxy Cholesterol Transport (reversible) | cholest-5-ene-3beta,7alpha,27-triol [cytosol] → cholest-5-ene-3beta,7alpha,27-triol [endoplasmic reticulum] | several | - | - | -
Postulated Transport Reaction | 25(R)THCA-CoA [endoplasmic reticulum] + ATP [endoplasmic reticulum] + H2O [endoplasmic reticulum] → 25(R)THCA-CoA [peroxisome] + ADP [endoplasmic reticulum] + H+ [endoplasmic reticulum] + Pi [endoplasmic reticulum] | several | - | - | -
(reversible) (No1) | 25(R)THCA-CoA [peroxisome] + 0.00061492 prot_Q9UNU6 [extracellular] → 25(R)THCA-CoA [cytosol] | several | - | CYP8B1 | -
(No1) | 25(R)THCA-CoA [cytosol] + 0.00061492 prot_Q9UNU6 [extracellular] → 25(R)THCA-CoA [peroxisome] | several | - | CYP8B1 | -
(No1) | 25(R)THCA-CoA [cytosol] + 0.00061492 prot_Q9UNU6 [extracellular] → 25(R)THCA-CoA [mitochondria] | several | - | CYP8B1 | -
(reversible) (No1) | 25(R)THCA-CoA [mitochondria] + 0.00061492 prot_Q9UNU6 [extracellular] → 25(R)THCA-CoA [cytosol] | several | - | CYP8B1 | -
(No1) | 25(R)THCA-CoA [cytosol] + 0.00061492 prot_Q9UNU6 [extracellular] → 25(R)THCA-CoA [endoplasmic reticulum] | several | - | CYP8B1 | -
(reversible) (No1) | 25(R)THCA-CoA [endoplasmic reticulum] + 0.00061492 prot_Q9UNU6 [extracellular] → 25(R)THCA-CoA [cytosol] | several | - | CYP8B1 | -
Postulated Transport Reaction | 3alpha,7alpha-dihydroxy-5beta-cholest-24-enoyl-CoA [mitochondria] → 3alpha,7alpha-dihydroxy-5beta-cholest-24-enoyl-CoA [cytosol] | several | - | - | -
Postulated Transport Reaction (reversible) | 3alpha,7alpha-dihydroxy-5beta-cholest-24-enoyl-CoA [cytosol] → 3alpha,7alpha-dihydroxy-5beta-cholest-24-enoyl-CoA [mitochondria] | several | - | - | -
Postulated Transport Reaction | palmitoleoyl-CoA [cytosol] → palmitoleoyl-CoA [mitochondria] | several | 2.3.1.86 | - | -
Postulated Transport Reaction (reversible) | palmitoleoyl-CoA [mitochondria] → palmitoleoyl-CoA [cytosol] | several | 2.3.1.86 | - | -
ATP-Binding Cassette (ABC) Tcdb:3.A.1.208.15 | ATP [cytosol] + H2O [cytosol] + S-glutathionyl-2-4-dinitrobenzene [cytosol] → ADP [cytosol] + H+ [cytosol] + Pi [cytosol] + S-glutathionyl-2-4-dinitrobenzene [extracellular] | several | 2.3.1.86 | ABCC5 | -
ATP-Binding Cassette (ABC) Tcdb:3.A.1.208.15 | ATP [cytosol] + H2O [cytosol] + S-glutathionyl-ethacrynic acid [cytosol] → ADP [cytosol] + H+ [cytosol] + Pi [cytosol] + S-glutathionyl-ethacrynic acid [extracellular] | several | 2.3.1.86 | ABCC5 | -
Utilized Transport | gamma-linolenoyl-CoA [cytosol] → gamma-linolenoyl-CoA [endoplasmic reticulum] | several | - | - | -
Utilized Transport (reversible) | gamma-linolenoyl-CoA [endoplasmic reticulum] → gamma-linolenoyl-CoA [cytosol] | several | - | - | -
Utilized Transport | dihomo-gamma-linolenoyl-CoA [cytosol] → dihomo-gamma-linolenoyl-CoA [endoplasmic reticulum] | several | - | - | -
Utilized Transport (reversible) | dihomo-gamma-linolenoyl-CoA [endoplasmic reticulum] → dihomo-gamma-linolenoyl-CoA [cytosol] | several | - | - | -
Transport of Phytanoylcoa from Cytosol to Peroxisomes. | ATP [cytosol] + H2O [cytosol] + phytanoyl-CoA [cytosol] → ADP [cytosol] + H+ [cytosol] + phytanoyl-CoA [peroxisome] + Pi [cytosol] | several | - | ABCD3 | -
(reversible) (No1) | phytanoyl-CoA [peroxisome] + 1.4172e-07 prot_P22307 [extracellular] → phytanoyl-CoA [cytosol] | several | - | SCP2 | -
(No1) | phytanoyl-CoA [cytosol] + 1.4172e-07 prot_P22307 [extracellular] → phytanoyl-CoA [peroxisome] | several | - | SCP2 | -
Release of B12 by SIMPle Diffusion | cobamide-coenzyme [cytosol] → cobamide-coenzyme [extracellular] | several | - | - | -
Transport of Adenosylcobalamin into the Intestine | cobamide-coenzyme [extracellular] → cobamide-coenzyme [cytosol] | several | - | CUBN and CBLIF and AMN | -
Transport of 3Aib_D into Mitochondria | D-3-amino-isobutanoate [cytosol] → D-3-amino-isobutanoate [mitochondria] | several | - | - | -
Transport of 3Aib_D into Mitochondria (reversible) | D-3-amino-isobutanoate [mitochondria] → D-3-amino-isobutanoate [cytosol] | several | - | - | -
Phosphopantetheine Adenylyltransferase, Extracellular | ATP + H+ + phosphopantetheine → PPi + dephospho-CoA | extracellular | 2.7.7.3 | - | -
Phosphopantetheine Adenylyltransferase, Extracellular (reversible) | PPi + dephospho-CoA → ATP + H+ + phosphopantetheine | extracellular | 2.7.7.3 | - | -
Secretion of Sulfocysteine into Extracellular Space | S-Sulfo-L-Cysteine [cytosol] → S-Sulfo-L-Cysteine [extracellular] | several | - | - | -
Secretion of Sulfocysteine into Extracellular Space (reversible) | S-Sulfo-L-Cysteine [extracellular] → S-Sulfo-L-Cysteine [cytosol] | several | - | - | -
Transport of 3-Methyl-2-Oxopentanoate | 2-oxo-3-methylvalerate [extracellular] → 2-oxo-3-methylvalerate [cytosol] | several | - | - | -
Transport of 3-Methyl-2-Oxopentanoate (reversible) | 2-oxo-3-methylvalerate [cytosol] → 2-oxo-3-methylvalerate [extracellular] | several | - | - | -
Transport of 4-Methyl-2-Oxopentanoate | 4-methyl-2-oxopentanoate [extracellular] → 4-methyl-2-oxopentanoate [cytosol] | several | - | - | -
Transport of 4-Methyl-2-Oxopentanoate (reversible) | 4-methyl-2-oxopentanoate [cytosol] → 4-methyl-2-oxopentanoate [extracellular] | several | - | - | -
Transport of 5-S-Methyl-5-Thioadenosine | 5-methylthioadenosine [extracellular] → 5-methylthioadenosine [cytosol] | several | - | - | -
Transport of 5-S-Methyl-5-Thioadenosine (reversible) | 5-methylthioadenosine [cytosol] → 5-methylthioadenosine [extracellular] | several | - | - | -
Transport of 5-Oxoprolinate | 2 Na+ [extracellular] + 5-oxoproline [extracellular] → 5-oxoproline [cytosol] + 2 Na+ [cytosol] | several | - | - | -
Transport of 5-Oxoprolinate (reversible) | 5-oxoproline [cytosol] + 2 Na+ [cytosol] → 2 Na+ [extracellular] + 5-oxoproline [extracellular] | several | - | - | -
Transport of 5-Amino-1- (5-Phospho-D-Ribosyl)Imidazole-4-Carboxamide | AICAR [extracellular] → AICAR [cytosol] | several | 1.1.1.44 | - | -
Transport of 5-Amino-1- (5-Phospho-D-Ribosyl)Imidazole-4-Carboxamide (reversible) | AICAR [cytosol] → AICAR [extracellular] | several | 1.1.1.44 | - | -
Transport of Anthranilate | anthranilate [extracellular] → anthranilate [cytosol] | several | - | - | -
Transport of Anthranilate (reversible) | anthranilate [cytosol] → anthranilate [extracellular] | several | - | - | -
Transport of N-Carbamoyl-L-Aspartate | N-carbamoyl-L-aspartate [extracellular] → N-carbamoyl-L-aspartate [cytosol] | several | - | - | -